AGORA2 Bacillus cereus BAG4X12 1: Alanine and aspartate metabolism
Organism: Bacillus cereus BAG4X12 1
16 reactions and 39 genes.

1. L-alanine dehydrogenase, EC 1.4.1.1
   L-alanine + H2O + NAD+ -> H+ + NADH + Ammonium + Pyruvate  (cytosol)
   Genes: 1053186.3.387.peg or 1053186.3.4306.peg or 1053186.3.5701.peg or 1053186.3.5702.peg

2. ala-L[c]:3-oxopropanoate aminotransferase, EC 2.6.1.18
   2-methyl-3-oxopropanoate + L-alanine <-> (S)-3-aminoisobutyric acid + Pyruvate  (cytosol)
   Genes: WP_000648368.1 or WP_000312924.1

3. Alanine Racemase, EC 5.1.1.1
   L-alanine <-> D-alanine  (cytosol)
   Genes: 1053186.3.83.peg or 1053186.3.1769.peg

4. D-alanine--D-alanine ligase (EC 6.3.2.4)
   2 D-alanine + ATP -> ADP + D-Alanyl-D-alanine + H+ + phosphate  (cytosol)

5. D-Amino acid dehydrogenase, EC 1.4.99.1
   D-alanine + FAD + H2O -> FADH2 + Ammonium + Pyruvate  (cytosol)
   Genes: IE9_RS12405

6. D-Aspartate:2-oxoglutarate aminotransferase
   4-hydroxy-2-oxoglutarate(2-) + D-aspartate <-> erythro-4-hydroxy-L-glutamate(1-) + Oxaloacetate  (cytosol)
   Genes: WP_000312924.1 or WP_000648368.1

7. Aspartate Transaminase, EC 2.6.1.1
   2-Oxoglutarate + L-aspartate <-> L-glutamate + Oxaloacetate  (cytosol)
   Genes: 1053186.3.1324.peg or 1053186.3.1691.peg or 1053186.3.2242.peg or 1053186.3.2266.peg or 1053186.3.2390.peg or 1053186.3.2458.peg or 1053186.3.2775.peg or 1053186.3.3447.peg or 1053186.3.4567.peg

8. D-Aspartate Oxidase
   D-aspartate + H2O + O2 -> Hydrogen peroxide + Ammonium + Oxaloacetate  (cytosol)
   Genes: WP_001215242.1

9. N-Acetyl-L-Aspartate Amidohydrolase, EC 3.5.1.15
   N-acetyl-L-aspartate(2-) + H2O -> Acetate + L-aspartate  (cytosol)
   Genes: IE9_RS09925

10. Argininosuccinate Synthase, EC 6.3.4.5
   L-aspartate + ATP + L-citrulline -> AMP + N(omega)-(L-Arginino)succinate + H+ + Diphosphate  (cytosol)
   Genes: 1053186.3.4313_23.peg

11. Argininosuccinate Lyase, EC 4.3.2.1
   N(omega)-(L-Arginino)succinate <-> L-arginine + Fumarate  (cytosol)
   Genes: 1053186.3.123_25.peg or 1053186.3.3234_26.peg or 1053186.3.4312_26.peg

12. Asparagine Synthase (Glutamine-Hydrolysing), EC 6.3.5.4
   L-aspartate + ATP + L-glutamine + H2O -> AMP + L-asparagine + L-glutamate + H+ + Diphosphate  (cytosol)
   Genes: 1053186.3.1477_11.peg or 1053186.3.1917_12.peg or 1053186.3.2154_13.peg or 1053186.3.2821_11.peg or 1053186.3.931_14.peg

13. L-Asparagine Amidohydrolase / Cyanoamino Acid Metabolism / Nitrogen Metabolism Ec:3.5.1.1 Ec:3.5.1.38
   L-asparagine + H2O -> L-aspartate + Ammonium  (cytosol)
   Genes: 1053186.3.1274_15.peg or 1053186.3.2838_15.peg

14. asparagine synthetase, EC 6.3.1.1
   L-aspartate + ATP + Ammonium -> AMP + L-asparagine + H+ + Diphosphate  (cytosol)
   Genes: 1053186.3.1533.peg

15. L Aspartate ammonia ligase ADP forming, irreversible
   L-aspartate + ATP + Ammonium -> ADP + L-asparagine + H+ + phosphate  (cytosol)
   Genes: WP_000287883.1

16. L-aspartase, EC 4.3.1.1
   L-aspartate -> Fumarate + Ammonium  (cytosol)
   Genes: IE9_RS02255 or WP_000562129.1 or WP_001251903.1 or IE9_RS07940 or IE9_RS14395 or WP_000224190.1

Genes: 1053186.3.387.peg, 1053186.3.4306.peg, 1053186.3.5701.peg, 1053186.3.5702.peg, 1053186.3.83.peg, 1053186.3.1769.peg, 1053186.3.123_25.peg, 1053186.3.3234_26.peg, 1053186.3.4312_26.peg, 1053186.3.4313_23.peg, 1053186.3.1477_11.peg, 1053186.3.1917_12.peg, 1053186.3.2154_13.peg, 1053186.3.2821_11.peg, 1053186.3.931_14.peg, 1053186.3.1533.peg, WP_000287883.1, IE9_RS02255, WP_000562129.1, WP_001251903.1, IE9_RS07940, IE9_RS14395, WP_000224190.1, 1053186.3.1324.peg, 1053186.3.1691.peg, 1053186.3.2242.peg, 1053186.3.2266.peg, 1053186.3.2390.peg, 1053186.3.2458.peg, 1053186.3.2775.peg, 1053186.3.3447.peg, 1053186.3.4567.peg, IE9_RS12405, WP_000312924.1, WP_000648368.1, WP_001215242.1, IE9_RS09925, 1053186.3.1274_15.peg, 1053186.3.2838_15.peg